Fructose and mannose metabolism in Blautia nov ERR2230061
Subsystem of AGORA2 Blautia nov ERR2230061, a genome-scale metabolic model of Blautia nov ERR2230061, version 2.01. It holds 7 reactions and 13 genes.

1. D-Fructose 1-Phosphate D-Glyceraldehyde-3-Phosphate-Lyase, EC 4.1.2.13
   D-Fructose 1-phosphate <-> Dihydroxyacetone phosphate + D-Glyceraldehyde  (cytosol)
   Genes: ERR2230061.contigs.RAST.CDS.2579 or ERR2230061.contigs.RAST.CDS.4241 or ERR2230061.contigs.RAST.CDS.4170 or ERR2230061.contigs.RAST.CDS.4421

2. Rhamnulose-1-phosphate aldolase, EC 4.1.2.19
   L-Rhamnulose 1-phosphate <-> Dihydroxyacetone phosphate + (S)-lactaldehyde  (cytosol)
   Genes: ERR2230061.contigs.RAST.CDS.1123

3. L-fucose isomerase, EC 5.3.1.25
   L-fucose <-> L-fuculose  (cytosol)
   Genes: ERR2230061.contigs.RAST.CDS.4236

4. Hexokinase (D-Fructose:ATP), EC 2.7.1.1, 2.7.1.4
   ATP + D-Fructose -> ADP + D-Fructose 6-phosphate + H+  (cytosol)
   Genes: ERR2230061.contigs.RAST.CDS.3822 or ERR2230061.contigs.RAST.CDS.3687 or ERR2230061.contigs.RAST.CDS.269 or ERR2230061.contigs.RAST.CDS.3823

5. Alpha-galactosidase (EC 3.2.1.22)
   H2O + mannotriose (beta-1,4) <-> D-Galactose + Melibiose  (cytosol)
   Genes: ERR2230061.contigs.RAST.CDS.2693

6. Phosphomannomutase, EC 5.4.2.8
   D-Mannose 1-phosphate <-> D-Mannose 6-phosphate  (cytosol)
   Genes: ERR2230061.contigs.RAST.CDS.2709

7. rhamnulokinase, EC 2.7.1.5
   ATP + L-Rhamnulose -> ADP + H+ + L-Rhamnulose 1-phosphate  (cytosol)
   Genes: ERR2230061.contigs.RAST.CDS.4256